Aromatic Compound degradation in an organism or community that the file does not name
Subsystem of NP_bin_25_pep (JianfengLiu1/Biohydrogen_GEMs_iMeta), a genome-scale metabolic model of an organism or community that the file does not name. It holds 5 reactions.
The model file names no subsystems; reactions are grouped by the subsystem or pathway that their identifiers have in BiGG, VMH, KEGG or MetaCyc, so a group may be only a fragment of its pathway.

reaction | equation | compartment | EC | gene rule | PMID
Benzoate CoA ligase | ATP + Benzoate + CoA + 4 H+ → AMP + Benzoyl-CoA + Diphosphate | cytosol | 6.2.1.25 | - | -
Benzoylsuccinyl-CoA thiolase | CoA + 4 H+ + O-Succinylbenzoyl-CoA ⇌ Benzoyl-CoA + Succinyl-CoA | cytosol | - | - | -
4-hydroxybenzaldehyde dehydrogenase | 4-Hydroxybenzaldehyde + H2O + NAD+ → 4-Hydroxybenzoate + 2 H+ + NADH | cytosol | 1.2.1.28, 1.2.1.64 | - | -
4-hydroxybenzoate--coenzyme A ligase | 4-Hydroxybenzoate + ATP + CoA → 4 hydroxybenoyl CoA + AMP + Diphosphate | cytosol | 6.2.1.27 | - | -
4-hydroxybenzoylCoA reducatse | 4 hydroxybenoyl CoA + Ferredoxin (reduced form 4:2) + 6 H+ → Ferredoxin (oxidized form 4:2) + Benzoyl-CoA + H2O | cytosol | - | - | -